Carnitine shuttle (cytosolic) in Homo sapiens
Subsystem of blankName (saracardoso/Metabolic_Models), a genome-scale metabolic model of Homo sapiens. It holds 56 reactions and 3 genes.

1. MAR02591, EC 2.3.1.21
   CoA + O-acetylcarnitine -> acetyl-CoA + L-carnitine  (cytosol)
   Genes: CPT1A or CPT1C or CPT1B
   Evidence: PMID 14598172, 2351134, 6361812, 8132483 Closed in the default model.

2. MAR00159, EC 2.3.1.21
   butyryl-CoA + L-carnitine <-> CoA + O-butanoylcarnitine  (cytosol)
   Genes: CPT1A or CPT1C or CPT1B
   Evidence: PMID 12133002, 4475632, 5810070

3. MAR02599, EC 2.3.1.21
   CoA + malonyl-carnitin <-> L-carnitine + malonyl-CoA  (cytosol)
   Genes: CPT1A or CPT1C or CPT1B
   Evidence: PMID 1735445, 1988962, 2355017, 6361812, 7892212

4. MAR02602, EC 2.3.1.21
   CoA + dodecanoylcarnitine <-> lauroyl-CoA + L-carnitine  (cytosol)
   Genes: CPT1A or CPT1C or CPT1B

5. MAR02605, EC 2.3.1.21
   CoA + tridecanoylcarnitine <-> L-carnitine + tridecanoyl-CoA  (cytosol)
   Genes: CPT1A or CPT1C or CPT1B

6. MAR02608, EC 2.3.1.21
   CoA + tetradecanoylcarnitine <-> L-carnitine + myristoyl-CoA  (cytosol)
   Genes: CPT1A or CPT1C or CPT1B

7. MAR02611, EC 2.3.1.21
   (9E)-tetradecenoyl-CoA + L-carnitine -> CoA + tetradecenoylcarnitine(5)  (cytosol)
   Genes: CPT1A or CPT1C or CPT1B Closed in the default model.

8. MAR02614, EC 2.3.1.21
   (7Z)-tetradecenoyl-CoA + L-carnitine <-> CoA + tetradecenoylcarnitine(7)  (cytosol)
   Genes: CPT1A or CPT1C or CPT1B

9. MAR02620, EC 2.3.1.21
   5-tetradecenoyl-CoA + L-carnitine <-> CoA + tetradecenoylcarnitine(9)  (cytosol)
   Genes: CPT1A or CPT1C or CPT1B

10. MAR02623, EC 2.3.1.21
   CoA + pentadecanoylcarnitine <-> L-carnitine + pentadecanoyl-CoA  (cytosol)
   Genes: CPT1A or CPT1C or CPT1B

11. MAR02633, EC 2.3.1.21
   7-hexadecenoyl-CoA + L-carnitine -> CoA + hexadecenoylcarnitine(9)  (cytosol)
   Genes: CPT1A or CPT1C or CPT1B Closed in the default model.

12. MAR02636, EC 2.3.1.21
   CoA + palmitoleoyl-carnitine <-> L-carnitine + palmitoleoyl-CoA  (cytosol)
   Genes: CPT1A or CPT1C or CPT1B
   Evidence: PMID 1735445, 1988962, 2355017, 6361812, 7892212

13. MAR02642, EC 2.3.1.21
   CoA + heptadecanoylcarnitine <-> heptadecanoyl-CoA + L-carnitine  (cytosol)
   Genes: CPT1A or CPT1C or CPT1B

14. MAR02648, EC 2.3.1.21
   (10Z)-heptadecenoyl-CoA + L-carnitine <-> CoA + heptadecenoylcarnitine(7)  (cytosol)
   Genes: CPT1A or CPT1C or CPT1B

15. MAR02651, EC 2.3.1.21
   9-heptadecenoyl-CoA + L-carnitine <-> CoA + heptadecenoylcarnitine(8)  (cytosol)
   Genes: CPT1A or CPT1C or CPT1B

16. MAR02657, EC 2.3.1.21
   (13Z)-octadecenoyl-CoA + L-carnitine -> CoA + octadecenoylcarnitine(5)  (cytosol)
   Genes: CPT1A or CPT1C or CPT1B Closed in the default model.

17. MAR02660, EC 2.3.1.21
   CoA + octadecenoylcarnitine(7) <-> cis-vaccenoyl-CoA + L-carnitine  (cytosol)
   Genes: CPT1A or CPT1C or CPT1B

18. MAR02663, EC 2.3.1.21
   CoA + L-oleoylcarnitine <-> L-carnitine + oleoyl-CoA  (cytosol)
   Genes: CPT1A or CPT1C or CPT1B
   Evidence: PMID 1735445, 1988962, 2355017, 6361812, 7892212

19. MAR02666, EC 2.3.1.21
   (9E)-octadecenoyl-CoA + L-carnitine -> (9E)-octadecenoylcarnitine + CoA  (cytosol)
   Genes: CPT1A or CPT1C or CPT1B Closed in the default model.

20. MAR02669, EC 2.3.1.21
   (7Z)-octadecenoyl-CoA + L-carnitine <-> CoA + octadecenoylcarnitine(11)  (cytosol)
   Genes: CPT1A or CPT1C or CPT1B

21. MAR02672, EC 2.3.1.21
   (6Z,9Z)-octadecadienoyl-CoA + L-carnitine <-> (6Z,9Z)-octadecadienoylcarnitine + CoA  (cytosol)
   Genes: CPT1A or CPT1C or CPT1B

22. MAR02675, EC 2.3.1.21
   CoA + nonadecanoylcarnitine <-> L-carnitine + nonadecanoyl-CoA  (cytosol)
   Genes: CPT1A or CPT1C or CPT1B

23. MAR02678, EC 2.3.1.21
   CoA + eicosanoylcarnitine <-> eicosanoyl-CoA + L-carnitine  (cytosol)
   Genes: CPT1A or CPT1C or CPT1B

24. MAR02681, EC 2.3.1.21
   (13Z)-eicosenoyl-CoA + L-carnitine <-> CoA + eicosenoylcarnitine(7)  (cytosol)
   Genes: CPT1A or CPT1C or CPT1B

25. MAR02684, EC 2.3.1.21
   (11Z)-eicosenoyl-CoA + L-carnitine <-> CoA + eicosenoylcarnitine(9)  (cytosol)
   Genes: CPT1A or CPT1C or CPT1B

26. MAR02687, EC 2.3.1.21
   9-eicosenoyl-CoA + L-carnitine <-> CoA + eicosenoylcarnitine(11)  (cytosol)
   Genes: CPT1A or CPT1C or CPT1B

27. MAR02690, EC 2.3.1.21
   (8Z,11Z)-eicosadienoyl-CoA + L-carnitine <-> (8Z,11Z)-eicosadienoylcarnitine + CoA  (cytosol)
   Genes: CPT1A or CPT1C or CPT1B

28. MAR02693, EC 2.3.1.21
   (5Z,8Z,11Z)-eicosatrienoyl-CoA + L-carnitine <-> (5Z,8Z,11Z)-eicosatrienoylcarnitine + CoA  (cytosol)
   Genes: CPT1A or CPT1C or CPT1B

29. MAR02699, EC 2.3.1.21
   CoA + heneicosanoylcarnitine <-> heneicosanoyl-CoA + L-carnitine  (cytosol)
   Genes: CPT1A or CPT1C or CPT1B

30. MAR02702, EC 2.3.1.21
   CoA + docosanoylcarnitine <-> docosanoyl-CoA + L-carnitine  (cytosol)
   Genes: CPT1A or CPT1C or CPT1B

31. MAR02705, EC 2.3.1.21
   (13Z)-docosenoyl-CoA + L-carnitine <-> CoA + docosenoylcarnitine  (cytosol)
   Genes: CPT1A or CPT1C or CPT1B

32. MAR02708, EC 2.3.1.21
   (11Z)-docosenoyl-CoA + L-carnitine <-> CoA + docosenoylcarnitine(11)  (cytosol)
   Genes: CPT1A or CPT1C or CPT1B

33. MAR02711, EC 2.3.1.21
   CoA + octadecatrienoylcarnitine <-> L-carnitine + linolenoyl-CoA  (cytosol)
   Genes: CPT1A or CPT1C or CPT1B

34. MAR02714, EC 2.3.1.21
   (6Z,9Z,12Z,15Z)-octadecatetraenoyl-CoA + L-carnitine <-> (6Z,9Z,12Z,15Z)-octadecatetraenoylcarnitine + CoA  (cytosol)
   Genes: CPT1A or CPT1C or CPT1B

35. MAR02717, EC 2.3.1.21
   (8Z,11Z,14Z,17Z)-eicosatetraenoyl-CoA + L-carnitine <-> (8Z,11Z,14Z,17Z)-eicosatetraenoylcarnitine + CoA  (cytosol)
   Genes: CPT1A or CPT1C or CPT1B

36. MAR02720, EC 2.3.1.21
   (5Z,8Z,11Z,14Z,17Z)-eicosapentaenoyl-CoA + L-carnitine <-> (5Z,8Z,11Z,14Z,17Z)-eicosapentaenoylcarnitine + CoA  (cytosol)
   Genes: CPT1A or CPT1C or CPT1B

37. MAR02726, EC 2.3.1.21
   (7Z,10Z,13Z,16Z,19Z)-docosapentaenoyl-CoA + L-carnitine <-> (7Z,10Z,13Z,16Z,19Z)-docosapentaenoylcarnitine + CoA  (cytosol)
   Genes: CPT1A or CPT1C or CPT1B

38. MAR02730, EC 2.3.1.21
   (4Z,7Z,10Z,13Z,16Z,19Z)-docosahexaenoyl-CoA + L-carnitine -> CoA + docosahexaenoylcarnitine  (cytosol)
   Genes: CPT1A or CPT1C or CPT1B Closed in the default model.

39. MAR02733, EC 2.3.1.21
   (11Z,14Z,17Z)-eicosatrienoyl-CoA + L-carnitine <-> (11Z,14Z,17Z)-eicosatrienoylcarnitine + CoA  (cytosol)
   Genes: CPT1A or CPT1C or CPT1B

40. MAR02736, EC 2.3.1.21
   13,16,19-docosatrienoyl-CoA + L-carnitine <-> 13,16,19-docosatrienoylcarnitine + CoA  (cytosol)
   Genes: CPT1A or CPT1C or CPT1B

41. MAR02739, EC 2.3.1.21
   10,13,16,19-docosatetraenoyl-CoA + L-carnitine <-> 10,13,16,19-docosatetraenoylcarnitine + CoA  (cytosol)
   Genes: CPT1A or CPT1C or CPT1B

42. MAR02742, EC 2.3.1.21
   CoA + linoleic-carnitine <-> L-carnitine + linoleoyl-CoA  (cytosol)
   Genes: CPT1A or CPT1C or CPT1B
   Evidence: PMID 1735445, 1988962, 2355017, 6361812, 7892212

43. MAR02746, EC 2.3.1.21
   CoA + gamma-linolenoylcarnitine <-> gamma-linolenoyl-CoA + L-carnitine  (cytosol)
   Genes: CPT1A or CPT1C or CPT1B

44. MAR02752, EC 2.3.1.21
   CoA + eicosatrienoylcarnitine <-> dihomo-gamma-linolenoyl-CoA + L-carnitine  (cytosol)
   Genes: CPT1A or CPT1C or CPT1B

45. MAR02755, EC 2.3.1.21
   arachidonyl-carnitine + CoA <-> arachidonyl-CoA + L-carnitine  (cytosol)
   Genes: CPT1A or CPT1C or CPT1B
   Evidence: PMID 1735445, 1988962, 2355017, 6361812, 7892212

46. MAR02759, EC 2.3.1.21
   (7Z,10Z,13Z,16Z)-docosatetraenoyl-CoA + L-carnitine <-> CoA + ocosatetraenoylcarnitine  (cytosol)
   Genes: CPT1A or CPT1C or CPT1B

47. MAR02762, EC 2.3.1.21
   (4Z,7Z,10Z,13Z,16Z)-docosapentaenoyl-CoA + L-carnitine <-> (4Z,7Z,10Z,13Z,16Z)-docosapentaenoylcarnitine + CoA  (cytosol)
   Genes: CPT1A or CPT1C or CPT1B

48. MAR02768, EC 2.3.1.21
   (11Z,14Z)-eicosadienoyl-CoA + L-carnitine <-> CoA + eicosadienoylcarnitine  (cytosol)
   Genes: CPT1A or CPT1C or CPT1B

49. MAR02771, EC 2.3.1.21
   (13Z,16Z)-docosadienoyl-CoA + L-carnitine <-> (13Z,16Z)-docosadienoylcarnitine + CoA + H+  (cytosol)
   Genes: CPT1A or CPT1C or CPT1B

50. MAR02774, EC 2.3.1.21
   10,13,16-docosatrienoyl-CoA + L-carnitine <-> 10,13,16-docosatrienoylcarnitine + CoA  (cytosol)
   Genes: CPT1A or CPT1C or CPT1B

51. MAR02877, EC 2.3.1.21
   12,15,18,21-tetracosatetraenoyl-CoA + L-carnitine <-> 12,15,18,21-tetracosatetraenoylcarnitine + CoA  (cytosol)
   Genes: CPT1A or CPT1C or CPT1B

52. MAR03032, EC 2.3.1.21
   CoA + L-octanoylcarnitine <-> L-carnitine + octanoyl-CoA  (cytosol)
   Genes: CPT1A or CPT1C or CPT1B
   Evidence: PMID 1735445, 1988962, 2355017, 6361812, 7892212

53. MAR03521
   4(R),8-dimethyl-nonanoyl-CoA + L-carnitine <-> 4,8-dimethylnonanoylcarnitine + CoA  (cytosol)

54. MAR02594, EC 2.3.1.21
   CoA + O-propanoylcarnitine -> L-carnitine + propanoyl-CoA  (cytosol)
   Genes: CPT1A or CPT1C or CPT1B
   Evidence: PMID 12133002, 4475632, 5810070 Closed in the default model.

55. MAR02626, EC 2.3.1.21
   CoA + L-palmitoylcarnitine -> L-carnitine + palmitoyl-CoA  (cytosol)
   Genes: CPT1A or CPT1C or CPT1B
   Evidence: PMID 1735445, 1988962, 2355017, 6361812, 7892212, 14517221, 9691089, 11790793, 14711372, 11356169, 9344464 Closed in the default model.

56. MAR02654, EC 2.3.1.21
   CoA + stearoylcarnitine -> L-carnitine + stearoyl-CoA  (cytosol)
   Genes: CPT1A or CPT1C or CPT1B Closed in the default model.

Genes: CPT1A, CPT1C, CPT1B